One subsystem of 999422.3 (emmamglass/ProbioticsAndWomensHealth), a genome-scale metabolic model of Segatella maculosa OT 289: 5 reactions and 5 genes.
The model file names no subsystems; reactions are grouped by the subsystem or pathway that their identifiers have in BiGG, VMH, KEGG or MetaCyc, so a group may be only a fragment of its pathway.
The model names genes by KEGG entries, such as poc:NCTC13071_02560. These are probably homologs, not this organism's own genes.

1. ATP:propanoate phosphotransferase, EC 2.7.2.1, 2.7.2.15
   Propionate + ATP <=> Propionyl phosphate + ADP  (cytosol)
   Genes: poc:NCTC13071_02560

2. PTAALT-RXN, EC 2.3.1.-, 2.3.1.222, 2.3.1.8
   Phosphate + Propionyl-CoA <=> CoA + Propionyl phosphate  (cytosol)
   Genes: poc:NCTC13071_02559

3. ATP:propanoate adenyltransferase, EC 6.2.1.1, 6.2.1.17
   ATP + Propionate => Propionyladenylate + PPi  (cytosol)
   Genes: poc:NCTC13071_02536 or rch:RUM_09930

4. Propionyladenylate:Coa Propionyltransferase, EC 6.2.1.1, 6.2.1.17
   CoA + Propionyladenylate <=> AMP + H+ + Propionyl-CoA  (cytosol)
   Genes: poc:NCTC13071_02536 or rch:RUM_09930

5. 2-Oxobutanoate formate lyase, EC 2.3.1.-, 2.3.1.54
   CoA + 2-Oxobutyrate <=> Formate + Propionyl-CoA  (cytosol)
   Genes: poc:NCTC13071_00962

Subsystem: Propanoate metabolism